One subsystem of AGORA2 Staphylococcus aureus A10102, a genome-scale metabolic model of Staphylococcus aureus A10102, version 2.01: 5 reactions and 7 genes.

- Acetoacetate + ATP + CoA → Acetoacetyl-CoA + AMP + Diphosphate in the cytosol. Acetoacetyl Coenzyme A:Acetate Coa-Transferase (EC 6.2.1.16), encoded by (SAQG_RS06025 or SAQG_RS05755 or SAQG_RS15755) and unknown gene.
- 2-Oxobutanoate + CoA → Formate + Propanoyl-CoA in the cytosol. 2-Oxobutanoate formate lyase (EC 2.3.1.54), encoded by SAQG_RS05985.
- phosphate + Propanoyl-CoA → CoA + Propanoyl phosphate in the cytosol. Phosphate acetyltransferase (EC 2.3.1.8), encoded by SAQG_RS15820.
- ADP + Propanoyl phosphate ⇌ ATP + Propionate in the cytosol. Propionate kinase (EC 2.7.2.1), encoded by SAQG_RS12230.
- ATP + CoA + Propionate → ADP + phosphate + Propanoyl-CoA in the cytosol. Acetate Coenzyme A Ligase (ADP-Forming) (EC 6.2.1.13), encoded by SAQG_RS12345 and unknown gene.

Subsystem: Propanoate metabolism